AGORA2 Staphylococcus aureus HIF003 B2N C: Transport, extracellular (part 1 of 2)
Organism: Staphylococcus aureus HIF003 B2N C
191 reactions and 150 genes.

1. 2-Oxobutanoate transport via proton symport, reversible
   2-Oxobutanoate [extracellular space] + H+ [extracellular space] ⇌ 2-Oxobutanoate [cytosol] + H+ [cytosol]

2. Acetaldehyde Reversible Transport
   Acetaldehyde [extracellular space] ⇌ Acetaldehyde [cytosol]
   MetaNetX MNXR95212

3. N-Acetyl-D-glucosamine transport via PEP:Pyr PTS, EC 2.7.1.69
   N-acetyl-D-glucosamine [extracellular space] + Phosphoenolpyruvate [cytosol] → N-acetyl-D-glucosamine 6-phosphate(2-) [cytosol] + Pyruvate [cytosol]
   Genes: (SW1_RS15545 or SW1_RS09585) and SW1_RS06455 and unknown gene and (SW1_RS09585 or SW1_RS15545)
   MetaNetX MNXR81468

4. N-acetylneuraminic acid uptake via ABC transporter
   N-acetylneuraminate [extracellular space] + ATP [cytosol] + H2O [cytosol] → N-acetylneuraminate [cytosol] + ADP [cytosol] + H+ [cytosol] + phosphate [cytosol]

5. R acetoin diffusion
   (R)-Acetoin [extracellular space] ⇌ (R)-Acetoin [cytosol]

6. acetate transporter
   Acetate [extracellular space] ⇌ Acetate [cytosol]

7. Adenosine Transport Cnt3
   Adenosine [extracellular space] + H+ [extracellular space] ⇌ Adenosine [cytosol] + H+ [cytosol]
   Genes: SW1_RS04045
   MetaNetX MNXR491

8. 2-oxoglutarate reversible transport via symport
   2-Oxoglutarate [extracellular space] + H+ [extracellular space] ⇌ 2-Oxoglutarate [cytosol] + H+ [cytosol]
   Genes: SW1_RS14445
   MetaNetX MNXR599

9. L-alanyl-L-aspartate transport via ABC system
   L-alanyl-L-aspartate [extracellular space] + ATP [cytosol] + H2O [cytosol] → ADP [cytosol] + L-alanyl-L-aspartate [cytosol] + H+ [cytosol] + phosphate [cytosol]
   Genes: (SW1_RS06010 or SW1_RS05990) or (SW1_RS05980 or SW1_RS06020) or (SW1_RS06005 or SW1_RS05985) or SW1_RS13335 or (SW1_RS15405 or SW1_RS06000 or SW1_RS05995)
   MetaNetX MNXR66728

10. L-alanyl-L-glutamine transport via ABC system
   L-alanyl-L-glutamine [extracellular space] + ATP [cytosol] + H2O [cytosol] → ADP [cytosol] + L-alanyl-L-glutamine [cytosol] + H+ [cytosol] + phosphate [cytosol]
   Genes: (SW1_RS06010 or SW1_RS05990) or (SW1_RS06020 or SW1_RS05980) or (SW1_RS06005 or SW1_RS05985) or SW1_RS13335 or (SW1_RS05995 or SW1_RS15405 or SW1_RS06000)
   MetaNetX MNXR66733

11. L-alanyl-L-glutamate transport via ABC system
   L-alanyl-L-glutamate [extracellular space] + ATP [cytosol] + H2O [cytosol] → ADP [cytosol] + L-alanyl-L-glutamate [cytosol] + H+ [cytosol] + phosphate [cytosol]
   Genes: (SW1_RS06010 or SW1_RS05990) or (SW1_RS06020 or SW1_RS05980) or (SW1_RS05985 or SW1_RS06005) or SW1_RS13335 or (SW1_RS05995 or SW1_RS15405 or SW1_RS06000)
   MetaNetX MNXR27782

12. L-alanylglycine transport via ABC system
   L-alanylglycine [extracellular space] + ATP [cytosol] + H2O [cytosol] → ADP [cytosol] + L-alanylglycine [cytosol] + H+ [cytosol] + phosphate [cytosol]
   Genes: (SW1_RS05990 or SW1_RS06010) or (SW1_RS05980 or SW1_RS06020) or (SW1_RS05985 or SW1_RS06005) or SW1_RS13335 or (SW1_RS06000 or SW1_RS15405 or SW1_RS05995)
   MetaNetX MNXR66734

13. L-alanyl-L-histidine transport via ABC system
   L-alanyl-L-histidine [extracellular space] + ATP [cytosol] + H2O [cytosol] → ADP [cytosol] + L-alanyl-L-histidine [cytosol] + H+ [cytosol] + phosphate [cytosol]
   Genes: (SW1_RS06010 or SW1_RS05990) or (SW1_RS05980 or SW1_RS06020) or (SW1_RS05985 or SW1_RS06005) or SW1_RS13335 or (SW1_RS05995 or SW1_RS06000 or SW1_RS15405)
   MetaNetX MNXR66735

14. L-alanyl-L-leucine transport via ABC system
   L-alanyl-L-leucine [extracellular space] + ATP [cytosol] + H2O [cytosol] → ADP [cytosol] + L-alanyl-L-leucine [cytosol] + H+ [cytosol] + phosphate [cytosol]
   Genes: (SW1_RS06010 or SW1_RS05990) or (SW1_RS05980 or SW1_RS06020) or (SW1_RS06005 or SW1_RS05985) or SW1_RS13335 or (SW1_RS06000 or SW1_RS15405 or SW1_RS05995)
   MetaNetX MNXR66736

15. Transport of Alanine via Pat4
   L-alanine [extracellular space] ⇌ L-alanine [cytosol]
   Genes: 1156998.3.1106.peg or 1156998.3.1827.peg

16. L-alanyl-L-threonine transport via ABC system
   L-alanyl-L-threonine [extracellular space] + ATP [cytosol] + H2O [cytosol] → ADP [cytosol] + L-alanyl-L-threonine [cytosol] + H+ [cytosol] + phosphate [cytosol]
   Genes: (SW1_RS05990 or SW1_RS06010) or (SW1_RS05980 or SW1_RS06020) or (SW1_RS06005 or SW1_RS05985) or SW1_RS13335 or (SW1_RS05995 or SW1_RS15405 or SW1_RS06000)
   MetaNetX MNXR79909

17. L-alanine transport in via proton symport
   L-alanine [extracellular space] + H+ [extracellular space] → L-alanine [cytosol] + H+ [cytosol]
   Genes: SW1_RS07830

18. Alanine-Sodium Symporter
   L-alanine [extracellular space] + Sodium [extracellular space] → L-alanine [cytosol] + Sodium [cytosol]
   Genes: SW1_RS06100
   MetaNetX MNXR95692

19. arbutin transport via PEP:Pyr PTS
   Arbutin [extracellular space] + Phosphoenolpyruvate [cytosol] → Arbutin 6-phosphate [cytosol] + Pyruvate [cytosol]
   Genes: unknown genes and SW1_RS06455 and unknown gene
   MetaNetX MNXR27756

20. L-arabinose transport via ABC system, EC 3.6.3.17
   L-arabinose [extracellular space] + ATP [cytosol] + H2O [cytosol] → ADP [cytosol] + L-arabinose [cytosol] + H+ [cytosol] + phosphate [cytosol]
   Genes: SW1_RS15290
   MetaNetX MNXR774

21. L-arginine transport via ABC system, EC 3.6.3.21
   L-arginine [extracellular space] + ATP [cytosol] + H2O [cytosol] → ADP [cytosol] + L-arginine [cytosol] + H+ [cytosol] + phosphate [cytosol]
   Genes: 1156998.3.1269_30.peg
   MetaNetX MNXR785

22. Y+Lat2 Utilized Transport
   L-arginine [extracellular space] + Ornithine [cytosol] ⇌ L-arginine [cytosol] + Ornithine [extracellular space]
   Genes: 1156998.3.2022.peg or 1156998.3.579.peg
   MetaNetX MNXR30738

23. arsenobetaine transport in via ABC system
   Arsenobetaine [extracellular space] + ATP [cytosol] + H2O [cytosol] → ADP [cytosol] + Arsenobetaine [cytosol] + H+ [cytosol] + phosphate [cytosol]
   Genes: unknown gene and SW1_RS05145 and unknown gene
   MetaNetX MNXR79898

24. arsenobetaine transport in via proton symport
   Arsenobetaine [extracellular space] + H+ [extracellular space] ⇌ Arsenobetaine [cytosol] + H+ [cytosol]
   Genes: SW1_RS11970 or SW1_RS07795
   MetaNetX MNXR79899

25. arsenite transport via diffusion
   arsenite [extracellular space] ⇌ arsenite [cytosol]
   Genes: SW1_RS09820
   MetaNetX MNXR854

26. Arsenate transport via permease
   arsenate [extracellular space] ⇌ arsenate [cytosol]
   Genes: SW1_RS09820
   MetaNetX MNXR66725

27. L-aspartate reversible transport via proton symport
   L-aspartate [extracellular space] + H+ [extracellular space] ⇌ L-aspartate [cytosol] + H+ [cytosol]
   Genes: SW1_RS12930
   MetaNetX MNXR873

28. Biotin transport via ABC system
   ATP [cytosol] + Biotin [extracellular space] + H2O [cytosol] → ADP [cytosol] + Biotin [cytosol] + H+ [cytosol] + phosphate [cytosol]
   Genes: 1156998.3.1668_16.peg
   MetaNetX MNXR27598

29. Benzamide transport via proton symport
   Benzamide [extracellular space] + H+ [extracellular space] ⇌ Benzamide [cytosol] + H+ [cytosol]

30. beta-glucuronidase reaction product export Benzoate
   benzoate [cytosol] → benzoate [extracellular space]

31. Calcium transport via proton antiport, irreversible
   calcium(2+) [extracellular space] + H+ [cytosol] → calcium(2+) [cytosol] + H+ [extracellular space]
   MetaNetX MNXR1036

32. cadmium transport out via ABC system, EC 3.6.3.3, 3.6.3.46
   ATP [cytosol] + Cadmium [cytosol] + H2O [cytosol] → ADP [cytosol] + Cadmium [extracellular space] + H+ [cytosol] + phosphate [cytosol]
   Genes: SW1_RS13780
   MetaNetX MNXR19981

33. L-cysteinylglycine transport via ABC system
   ATP [cytosol] + L-cysteinylglycine [extracellular space] + H2O [cytosol] → ADP [cytosol] + L-cysteinylglycine [cytosol] + H+ [cytosol] + phosphate [cytosol]
   Genes: (SW1_RS06010 or SW1_RS05990) or (SW1_RS06020 or SW1_RS05980) or (SW1_RS05985 or SW1_RS06005) or SW1_RS13335 or (SW1_RS15405 or SW1_RS06000 or SW1_RS05995)
   MetaNetX MNXR1130

34. choline transport via ABC system
   ATP [cytosol] + Choline [extracellular space] + H2O [cytosol] → ADP [cytosol] + Choline [cytosol] + H+ [cytosol] + phosphate [cytosol]
   Genes: (SW1_RS13240 and SW1_RS13235 and SW1_RS13245 and SW1_RS13230) or SW1_RS05150
   MetaNetX MNXR1145

35. choline transport via proton symport, reversible
   Choline [extracellular space] + H+ [extracellular space] ⇌ Choline [cytosol] + H+ [cytosol]
   Genes: SW1_RS14055
   MetaNetX MNXR1146

36. Choline ABC transport
   ATP [cytosol] + Choline sulfate [extracellular space] + H2O [cytosol] → ADP [cytosol] + Choline sulfate [cytosol] + H+ [cytosol] + phosphate [cytosol]
   Genes: SW1_RS13230 and SW1_RS13235 and SW1_RS13240 and SW1_RS13245
   MetaNetX MNXR1157

37. CO2 Transporter via Diffusion
   CO2 [extracellular space] ⇌ CO2 [cytosol]
   MetaNetX MNXR96810

38. cobalt transport in/out via permease (no H+)
   Co2+ [cytosol] ⇌ Co2+ [extracellular space]
   Genes: SW1_RS12745 or SW1_RS12900
   MetaNetX MNXR82021

39. L-carnitine transport via ABC system
   ATP [cytosol] + L-Carnitine [extracellular space] + H2O [cytosol] → ADP [cytosol] + L-Carnitine [cytosol] + H+ [cytosol] + phosphate [cytosol]
   Genes: SW1_RS13240 and SW1_RS13235 and SW1_RS13245 and SW1_RS13230
   MetaNetX MNXR93923

40. Crotono-betaine ABC transport
   ATP [cytosol] + crotonobetaine [extracellular space] + H2O [cytosol] → ADP [cytosol] + crotonobetaine [cytosol] + H+ [cytosol] + phosphate [cytosol]
   Genes: SW1_RS05145 and unknown genes
   MetaNetX MNXR1315

41. L-cysteine transport via ABC system, EC 3.6.3.21
   ATP [cytosol] + L-cysteine [extracellular space] + H2O [cytosol] → ADP [cytosol] + L-cysteine [cytosol] + H+ [cytosol] + phosphate [cytosol]
   Genes: 1156998.3.1803_19.peg
   MetaNetX MNXR1366

42. cytidine transport in via proton symport
   Cytidine [extracellular space] + H+ [extracellular space] → Cytidine [cytosol] + H+ [cytosol]
   Genes: SW1_RS04045
   MetaNetX MNXR97044

43. Cytidine Transport in via Sodium Symport
   Cytidine [extracellular space] + Sodium [extracellular space] → Cytidine [cytosol] + Sodium [cytosol]
   Genes: SW1_RS15810
   MetaNetX MNXR97045

44. deoxyadenosine transport in via proton symport reversible
   2-deoxyadenosine [extracellular space] + H+ [extracellular space] ⇌ 2-deoxyadenosine [cytosol] + H+ [cytosol]
   Genes: SW1_RS04045 and unknown gene
   MetaNetX MNXR1406

45. D-Alanine Transport via Proton Symport
   D-alanine [extracellular space] + H+ [extracellular space] ⇌ D-alanine [cytosol] + H+ [cytosol]
   Genes: (SW1_RS13195 or SW1_RS09435) or SW1_RS07830 or ((SW1_RS09435 or SW1_RS13195) and unknown gene)
   MetaNetX MNXR97135

46. deoxycytidine transport in via proton symport reversible
   Deoxycytidine [extracellular space] + H+ [extracellular space] ⇌ Deoxycytidine [cytosol] + H+ [cytosol]
   Genes: SW1_RS04045
   MetaNetX MNXR1480

47. Gemcitabine (2,2-difluorodeoxycytidine) Purine nucleoside ABC transporter
   ATP [cytosol] + Gemcitabine [extracellular space] + H2O [cytosol] → ADP [cytosol] + Gemcitabine [cytosol] + H+ [cytosol] + phosphate [cytosol]

48. 2,2-Difluorodeoxyuridine export
   2,2-Difluorodeoxyuridine [cytosol] → 2,2-Difluorodeoxyuridine [extracellular space]

49. deoxyguanosine transport in via proton symport
   Deoxyguanosine [extracellular space] + H+ [extracellular space] → Deoxyguanosine [cytosol] + H+ [cytosol]
   Genes: SW1_RS04045
   MetaNetX MNXR1529

50. deoxyinosine transport in via proton symport
   Deoxyinosine [extracellular space] + H+ [extracellular space] → Deoxyinosine [cytosol] + H+ [cytosol]
   Genes: SW1_RS04045
   MetaNetX MNXR1603

51. Deoxyribose transport via ABC system
   ATP [cytosol] + 2-deoxy-D-ribose [extracellular space] + H2O [cytosol] → ADP [cytosol] + 2-deoxy-D-ribose [cytosol] + H+ [cytosol] + phosphate [cytosol]
   Genes: unknown gene and SW1_RS15565 and unknown genes
   MetaNetX MNXR53371

52. d_Serine transport via proton symport
   H+ [extracellular space] + D-serine [extracellular space] ⇌ H+ [cytosol] + D-serine [cytosol]
   Genes: SW1_RS09435 or SW1_RS13195
   MetaNetX MNXR1803

53. deoxyuridine transport in via proton symport
   Deoxyuridine [extracellular space] + H+ [extracellular space] → Deoxyuridine [cytosol] + H+ [cytosol]
   Genes: SW1_RS04045
   MetaNetX MNXR1815

54. D-Lactate Transport via Proton Symport
   H+ [extracellular space] + D-lactate [extracellular space] ⇌ H+ [cytosol] + D-lactate [cytosol]
   MetaNetX MNXR97838

55. ethanol reversible transport via proton symport
   Ethanol [extracellular space] + H+ [extracellular space] ⇌ Ethanol [cytosol] + H+ [cytosol]

56. Fucose 1-phosphate transport via phosphate antiport
   L-Fucose 1-phosphate [extracellular space] + 2 phosphate [cytosol] ⇌ L-Fucose 1-phosphate [cytosol] + 2 phosphate [extracellular space]
   Genes: SW1_RS15330
   MetaNetX MNXR2335

57. iron (II) transport via ABC system
   ATP [cytosol] + Fe2+ [extracellular space] + H2O [cytosol] → ADP [cytosol] + Fe2+ [cytosol] + H+ [cytosol] + phosphate [cytosol]
   Genes: SW1_RS13905 or SW1_RS13745
   MetaNetX MNXR2211

58. iron (III) transport via ABC system, EC 3.6.3.30
   ATP [cytosol] + Fe3+ [extracellular space] + H2O [cytosol] → ADP [cytosol] + Fe3+ [cytosol] + H+ [cytosol] + phosphate [cytosol]
   MetaNetX MNXR2227

59. iron III transport
   Fe3+ [extracellular space] → Fe3+ [cytosol]
   Genes: SW1_RS15955 and SW1_RS15960
   MetaNetX MNXR2228

60. Ferrichrome transport via ABC module
   ATP [cytosol] + Ferrichrome [extracellular space] + H2O [cytosol] → ADP [cytosol] + Ferrichrome [cytosol] + H+ [cytosol] + phosphate [cytosol]
   Genes: (SW1_RS05215 and SW1_RS05210 and (SW1_RS05200 or SW1_RS05205)) or (SW1_RS04705 and unknown genes or (SW1_RS11905 and SW1_RS11910) or (SW1_RS11915 or SW1_RS14850 or SW1_RS06230)
   MetaNetX MNXR2233

61. iron (III) dicitrate transport via ABC system
   ATP [cytosol] + 2 Citrate [extracellular space] + Fe3+ [extracellular space] + H2O [cytosol] → ADP [cytosol] + 2 Citrate [cytosol] + Fe3+ [cytosol] + H+ [cytosol] + phosphate [cytosol]
   Genes: SW1_RS04525
   MetaNetX MNXR2236

62. Folate Transport by ABCa11
   ATP [cytosol] + Folate [cytosol] + H2O [cytosol] → ADP [cytosol] + Folate [extracellular space] + H+ [cytosol] + phosphate [cytosol]
   Genes: 1156998.3.1606_27.peg or 1156998.3.1607_27.peg

63. formate transport in via proton symport
   Formate [extracellular space] + H+ [extracellular space] ⇌ Formate [cytosol] + H+ [cytosol]
   Genes: SW1_RS13020 or SW1_RS15770
   MetaNetX MNXR2278

64. D-fructose transport via PEP:Pyr PTS
   D-Fructose [extracellular space] + Phosphoenolpyruvate [cytosol] → D-Fructose 1-phosphate [cytosol] + Pyruvate [cytosol]
   Genes: SW1_RS05040 and SW1_RS05040 and SW1_RS06455 and unknown gene and SW1_RS05040
   MetaNetX MNXR82881

65. Glucose-6-phosphate transport via phosphate antiport
   D-Glucose 6-phosphate [extracellular space] + 2 phosphate [cytosol] → D-Glucose 6-phosphate [cytosol] + 2 phosphate [extracellular space]
   Genes: SW1_RS15330
   MetaNetX MNXR69086

66. Galactitol transport via PEP:Pyr PTS
   galactitol [extracellular space] + Phosphoenolpyruvate [cytosol] → Galactitol 1-phosphate [cytosol] + Pyruvate [cytosol]
   Genes: SW1_RS15445 and SW1_RS15450 and SW1_RS06455 and unknown gene and SW1_RS15455
   MetaNetX MNXR2532

67. D-galactose transport via ABC system, EC 3.6.3.17
   ATP [cytosol] + D-Galactose [extracellular space] + H2O [cytosol] → ADP [cytosol] + D-Galactose [cytosol] + H+ [cytosol] + phosphate [cytosol]
   MetaNetX MNXR50923

68. D-glucosamine transport via PEP:Pyr PTS
   D-Glucosamine [extracellular space] + Phosphoenolpyruvate [cytosol] → D-Glucosamine 6-phosphate [cytosol] + Pyruvate [cytosol]
   Genes: SW1_RS06455 and unknown gene
   MetaNetX MNXR2545

69. gbbtn[c] ABC transport
   ATP [cytosol] + gamma-butyrobetaine [extracellular space] + H2O [cytosol] → ADP [cytosol] + gamma-butyrobetaine [cytosol] + H+ [cytosol] + phosphate [cytosol]
   Genes: unknown gene and SW1_RS05145 and unknown gene
   MetaNetX MNXR93926

70. D-gluconate transport via proton symport, reversible
   D-gluconate [extracellular space] + H+ [extracellular space] ⇌ D-gluconate [cytosol] + H+ [cytosol]
   Genes: SW1_RS13505
   MetaNetX MNXR2667

71. D-glucose transport via ABC system, EC 3.6.3.17
   ATP [cytosol] + D-glucose [extracellular space] + H2O [cytosol] → ADP [cytosol] + D-glucose [cytosol] + H+ [cytosol] + phosphate [cytosol]
   Genes: SW1_RS15290
   MetaNetX MNXR93922

72. D-glucose transport via PEP:Pyr PTS
   D-glucose [extracellular space] + Phosphoenolpyruvate [cytosol] → D-Glucose 6-phosphate [cytosol] + Pyruvate [cytosol]
   Genes: ((SW1_RS15210 or SW1_RS13685) and (SW1_RS08165 or SW1_RS13685 or SW1_RS15210) and (SW1_RS15210 or SW1_RS13685)) or (SW1_RS06455 and unknown gene and (SW1_RS15210 or SW1_RS13685) and (SW1_RS15210 or SW1_RS13685 or SW1_RS08165) and (SW1_RS15210 or SW1_RS13685)) or (SW1_RS15430 and SW1_RS15430)
   MetaNetX MNXR93928

73. L-glutamine transport via ABC system, EC 3.6.3.21
   ATP [cytosol] + L-glutamine [extracellular space] + H2O [cytosol] → ADP [cytosol] + L-glutamine [cytosol] + H+ [cytosol] + phosphate [cytosol]
   Genes: 1156998.3.1268_24.peg
   MetaNetX MNXR2704

74. L-glutamate transport via ABC system, EC 3.6.3.21
   ATP [cytosol] + L-glutamate [extracellular space] + H2O [cytosol] → ADP [cytosol] + L-glutamate [cytosol] + H+ [cytosol] + phosphate [cytosol]
   Genes: SW1_RS10260
   MetaNetX MNXR39726

75. L-glutamate transport via proton symport, reversible
   L-glutamate [extracellular space] + H+ [extracellular space] ⇌ L-glutamate [cytosol] + H+ [cytosol]
   Genes: SW1_RS12930
   MetaNetX MNXR31615

76. Glycyl-L-asparagine transport via ABC system
   ATP [cytosol] + Glycyl-L-asparagine [extracellular space] + H2O [cytosol] → ADP [cytosol] + Glycyl-L-asparagine [cytosol] + H+ [cytosol] + phosphate [cytosol]
   Genes: (SW1_RS05990 or SW1_RS06010) or (SW1_RS05980 or SW1_RS06020) or (SW1_RS06005 or SW1_RS05985) or SW1_RS13335 or (SW1_RS15405 or SW1_RS06000 or SW1_RS05995)
   MetaNetX MNXR66738

77. Glycyl-L-aspartate transport via ABC system
   ATP [cytosol] + Glycyl-L-aspartate [extracellular space] + H2O [cytosol] → ADP [cytosol] + Glycyl-L-aspartate [cytosol] + H+ [cytosol] + phosphate [cytosol]
   Genes: (SW1_RS06010 or SW1_RS05990) or (SW1_RS06020 or SW1_RS05980) or (SW1_RS05985 or SW1_RS06005) or SW1_RS13335 or (SW1_RS05995 or SW1_RS15405 or SW1_RS06000)
   MetaNetX MNXR66732

78. Glycine betaine transport via ABC system
   ATP [cytosol] + glycine betaine [extracellular space] + H2O [cytosol] → ADP [cytosol] + glycine betaine [cytosol] + H+ [cytosol] + phosphate [cytosol]
   Genes: (unknown gene and SW1_RS05145 and unknown gene) or SW1_RS05145
   MetaNetX MNXR2744

79. Glycine betaine transport via proton symport, reversible
   glycine betaine [extracellular space] + H+ [extracellular space] ⇌ glycine betaine [cytosol] + H+ [cytosol]
   Genes: SW1_RS11970 or SW1_RS07795
   MetaNetX MNXR2745

80. glycerol-3-phosphate transport in via proton symport irreversible
   Glycerol 3-phosphate [extracellular space] + H+ [extracellular space] → Glycerol 3-phosphate [cytosol] + H+ [cytosol]
   Genes: SW1_RS15925

81. Gly-Cys ABC transporter
   ATP [cytosol] + Gly-Cys [extracellular space] + H2O [cytosol] → ADP [cytosol] + Gly-Cys [cytosol] + H+ [cytosol] + phosphate [cytosol]
   Genes: (SW1_RS05990 or SW1_RS06010) or (SW1_RS05980 or SW1_RS06020) or (SW1_RS05985 or SW1_RS06005) or SW1_RS13335 or (SW1_RS05995 or SW1_RS06000 or SW1_RS15405)
   MetaNetX MNXR29608

82. Glycerol Transport via Channel
   Glycerol [cytosol] ⇌ Glycerol [extracellular space]
   Genes: SW1_RS07510
   MetaNetX MNXR100343

83. Glycyl-L-glutamine transport via ABC system
   ATP [cytosol] + Glycyl-L-glutamine [extracellular space] + H2O [cytosol] → ADP [cytosol] + Glycyl-L-glutamine [cytosol] + H+ [cytosol] + phosphate [cytosol]
   Genes: (SW1_RS06010 or SW1_RS05990) or (SW1_RS05980 or SW1_RS06020) or (SW1_RS06005 or SW1_RS05985) or SW1_RS13335 or (SW1_RS05995 or SW1_RS06000 or SW1_RS15405)
   MetaNetX MNXR66739

84. Glycyl-L-glutamate transport via ABC system
   ATP [cytosol] + Glycyl-L-glutamate [extracellular space] + H2O [cytosol] → ADP [cytosol] + Glycyl-L-glutamate [cytosol] + H+ [cytosol] + phosphate [cytosol]
   Genes: (SW1_RS05990 or SW1_RS06010) or (SW1_RS06020 or SW1_RS05980) or (SW1_RS06005 or SW1_RS05985) or SW1_RS13335 or (SW1_RS05995 or SW1_RS15405 or SW1_RS06000)
   MetaNetX MNXR66729

85. Transport of Glycylleucine by the Apical Pept1 Amino Acid Transporters
   Glycylleucine [extracellular space] + H+ [extracellular space] → Glycylleucine [cytosol] + H+ [cytosol]
   Genes: (SW1_RS06010 or SW1_RS05990) or (SW1_RS06020 or SW1_RS05980) or (SW1_RS06005 or SW1_RS05985) or SW1_RS13335 or (SW1_RS06000 or SW1_RS15405 or SW1_RS05995)
   MetaNetX MNXR100350

86. Glycyl-L-methionine transport via ABC system
   ATP [cytosol] + Glycyl-L-methionine [extracellular space] + H2O [cytosol] → ADP [cytosol] + Glycyl-L-methionine [cytosol] + H+ [cytosol] + phosphate [cytosol]
   Genes: (SW1_RS06010 or SW1_RS05990) or (SW1_RS05980 or SW1_RS06020) or (SW1_RS05985 or SW1_RS06005) or SW1_RS13335 or (SW1_RS15405 or SW1_RS06000 or SW1_RS05995)
   MetaNetX MNXR66730

87. Glycyl-L-phenylalanine transport via ABC system
   ATP [cytosol] + Glycylphenylalanine [extracellular space] + H2O [cytosol] → ADP [cytosol] + Glycylphenylalanine [cytosol] + H+ [cytosol] + phosphate [cytosol]
   Genes: (SW1_RS05990 or SW1_RS06010) or (SW1_RS05980 or SW1_RS06020) or (SW1_RS05985 or SW1_RS06005) or SW1_RS13335 or (SW1_RS05995 or SW1_RS06000 or SW1_RS15405)
   MetaNetX MNXR29610

88. Glycyl-L-proline transport via ABC system
   ATP [cytosol] + Glycylproline [extracellular space] + H2O [cytosol] → ADP [cytosol] + Glycylproline [cytosol] + H+ [cytosol] + phosphate [cytosol]
   Genes: (SW1_RS06010 or SW1_RS05990) or (SW1_RS05980 or SW1_RS06020) or (SW1_RS05985 or SW1_RS06005) or SW1_RS13335 or (SW1_RS15405 or SW1_RS06000 or SW1_RS05995)
   MetaNetX MNXR27780